A KEGG organism pathway
Organism: Escherichia coli O157:H7 EDL933 (EHEC) (Prokaryotes > Bacteria > Enterobacteria > Escherichia)
Derived from the reference map by orthology, which does not show that the pathway is active here.

Reaction sequence 1 (genes listed for only part of it)
(1) Sulfur-carrier protein => Adenylyl-[sulfur-carrier protein]. Sulfur-carrier protein + ATP <=> Adenylyl-[sulfur-carrier protein] + Diphosphate (R07459, EC 2.7.7.73). Catalysed by sulfur carrier protein ThiS adenylyltransferase: thiF (Z5567).
(2) Adenylyl-[sulfur-carrier protein] => Thiocarboxy-[sulfur-carrier protein]. [Enzyme]-S-sulfanylcysteine + Adenylyl-[sulfur-carrier protein] + Reduced acceptor <=> AMP + Thiocarboxy-[sulfur-carrier protein] + [Enzyme]-cysteine + Acceptor (R07461, EC 2.8.1.4). Catalysed by tRNA uracil 4-sulfurtransferase: yajK (Z0526).
(3) New starting compound: L-Tyrosine => Iminoglycine. L-Tyrosine + S-Adenosyl-L-methionine + Reduced acceptor <=> Iminoglycine + 4-Cresol + 5'-Deoxyadenosine + L-Methionine + Acceptor (R10246, EC 4.1.99.19). Catalysed by 2-iminoacetate synthase: thiH (Z5564).
(4) 1-Deoxy-D-xylulose 5-phosphate + Iminoglycine + Thiocarboxy-[sulfur-carrier protein] => 2-[(2R,5Z)-2-Carboxy-4-methylthiazol-5(2H)-ylidene]ethyl phosphate. 1-Deoxy-D-xylulose 5-phosphate + Iminoglycine + Thiocarboxy-[sulfur-carrier protein] <=> 2-[(2R,5Z)-2-Carboxy-4-methylthiazol-5(2H)-ylidene]ethyl phosphate + Sulfur-carrier protein + 2 H2O (R10247, EC 2.8.1.10). Catalysed by thiazole synthase: thiG (Z5565).
(5) 2-[(2R,5Z)-2-Carboxy-4-methylthiazol-5(2H)-ylidene]ethyl phosphate => 2-(2-Carboxy-4-methylthiazol-5-yl)ethyl phosphate. Reaction R09977. No gene is listed for this step.
(6) New starting compound: Aminoimidazole ribotide => 4-Amino-2-methyl-5-(phosphooxymethyl)pyrimidine. Aminoimidazole ribotide + S-Adenosyl-L-methionine <=> 4-Amino-2-methyl-5-(phosphooxymethyl)pyrimidine + 5'-Deoxyadenosine + L-Methionine + Formate + CO (R03472, EC 4.1.99.17). Catalysed by phosphomethylpyrimidine synthase: thiC (Z5569).
(7) 4-Amino-2-methyl-5-(phosphooxymethyl)pyrimidine => 4-Amino-5-hydroxymethyl-2-methylpyrimidine diphosphate. ATP + 4-Amino-2-methyl-5-(phosphooxymethyl)pyrimidine <=> ADP + 4-Amino-5-hydroxymethyl-2-methylpyrimidine diphosphate (R04509, EC 2.7.4.7). Catalysed by hydroxymethylpyrimidine/phosphomethylpyrimidine kinase: thiD (Z3267).
(8) 4-Amino-5-hydroxymethyl-2-methylpyrimidine diphosphate + 2-(2-Carboxy-4-methylthiazol-5-yl)ethyl phosphate => Thiamin monophosphate. 4-Amino-5-hydroxymethyl-2-methylpyrimidine diphosphate + 2-(2-Carboxy-4-methylthiazol-5-yl)ethyl phosphate <=> Thiamin monophosphate + Diphosphate + CO2 (R10712, EC 2.5.1.3). Catalysed by thiamine-phosphate pyrophosphorylase: thiE (Z5568).
(9) Thiamin monophosphate => Thiamin diphosphate. ATP + Thiamin monophosphate <=> ADP + Thiamin diphosphate (R00617, EC 2.7.4.16). Catalysed by thiamine-monophosphate kinase: thiL (Z0519).

Reaction sequence 2
(1) 5-(2-Hydroxyethyl)-4-methylthiazole => 4-Methyl-5-(2-phosphooxyethyl)thiazole. ATP + 5-(2-Hydroxyethyl)-4-methylthiazole <=> ADP + 4-Methyl-5-(2-phosphooxyethyl)thiazole (R04448, EC 2.7.1.50). Catalysed by hydroxyethylthiazole kinase: thiM (Z3268).
(2) New starting compound: 4-Amino-5-hydroxymethyl-2-methylpyrimidine => 4-Amino-2-methyl-5-(phosphooxymethyl)pyrimidine. ATP + 4-Amino-5-hydroxymethyl-2-methylpyrimidine <=> ADP + 4-Amino-2-methyl-5-(phosphooxymethyl)pyrimidine (R03471, EC 2.7.1.49). Catalysed by hydroxymethylpyrimidine/phosphomethylpyrimidine kinase: thiD.
(3) 4-Amino-2-methyl-5-(phosphooxymethyl)pyrimidine => 4-Amino-5-hydroxymethyl-2-methylpyrimidine diphosphate. Reaction R04509 (thiD), as in step 7 of reaction sequence 1.
(4) 4-Amino-5-hydroxymethyl-2-methylpyrimidine diphosphate + 4-Methyl-5-(2-phosphooxyethyl)thiazole => Thiamin monophosphate. 4-Amino-5-hydroxymethyl-2-methylpyrimidine diphosphate + 4-Methyl-5-(2-phosphooxyethyl)thiazole <=> Diphosphate + Thiamin monophosphate (R03223, EC 2.5.1.3). Catalysed by thiamine-phosphate pyrophosphorylase: thiE.

Further reactions
- Thiamin monophosphate => Thiamine. Thiamin monophosphate + H2O <=> Thiamine + Orthophosphate (R02135, EC 3.1.3.1, 3.1.3.100). Catalysed by alkaline phosphatase: phoA (Z0479); ribosome biogenesis GTPase / thiamine phosphate phosphatase: yjeQ (Z5767).
- Thiamin diphosphate => Thiamin monophosphate. Thiamin diphosphate + H2O <=> Thiamin monophosphate + Orthophosphate (R00615, EC 3.6.1.-). Catalysed by ribosome biogenesis GTPase / thiamine phosphate phosphatase: yjeQ.
- Thiamin diphosphate => Thiamin triphosphate. Thiamin diphosphate + ADP <=> Thiamin triphosphate + AMP (R11319, EC 2.7.4.3). Catalysed by adenylate kinase: adk (Z0591).
- Thiamine => Thiamin monophosphate. ATP + Thiamine <=> ADP + Thiamin monophosphate (R02134, EC 2.7.1.89). Catalysed by thiamine kinase: ycfN (Z1745).
- D-Glyceraldehyde 3-phosphate + Pyruvate => 1-Deoxy-D-xylulose 5-phosphate. Pyruvate + D-Glyceraldehyde 3-phosphate <=> 1-Deoxy-D-xylulose 5-phosphate + CO2 (R05636, EC 2.2.1.7). Catalysed by 1-deoxy-D-xylulose-5-phosphate synthase: dxs (Z0523).
- [Enzyme]-cysteine + L-Cysteine => [Enzyme]-S-sulfanylcysteine. [Enzyme]-cysteine + L-Cysteine <=> [Enzyme]-S-sulfanylcysteine + L-Alanine (R07460, EC 2.8.1.7). Catalysed by cysteine desulfurase: yfhO (Z3797).

The pathway described above: Thiamine metabolism - Escherichia coli O157:H7 EDL933 (EHEC)
KEGG pathway ece00730
Class: Metabolism > Metabolism of cofactors and vitamins

Modules complete in this genome
- Thiamine biosynthesis, prokaryotes, AIR (+ DXP/tyrosine) => TMP/TPP (M00127)
- Thiamine salvage pathway, HMP/HET => TMP (M00899)
